AGORA2 Salmonella enterica subsp enterica serovar Enteritidis str 18569: Nucleotide salvage pathway
Organism: Salmonella enterica subsp enterica serovar Enteritidis str 18569
4 reactions and 6 genes.

1. Adenine Phosphoribosyltransferase (ADPT), EC 2.4.2.7, 2.4.2.8
   Adenine + 5-Phospho-alpha-D-ribose 1-diphosphate => AMP + Diphosphate  (cytosol)
   Genes: SEE18569_RS16615 or WP_000127350.1
   Rhea 16612; KEGG R00190; MetaNetX MNXR95482

2. Guanine Phosphoribosyltransferase (GUAPRT), EC 2.4.2.22, 2.4.2.7, 2.4.2.8
   Guanine + 5-Phospho-alpha-D-ribose 1-diphosphate => GMP + Diphosphate  (cytosol)
   Genes: SEE18569_RS18105 or SEE18569_RS17450
   Rhea 25427; KEGG R01229; MetaNetX MNXR100409

3. Hypoxanthine Phosphoribosyltransferase (Hypoxanthine) (HXPRT), EC 2.4.2.8
   Hypoxanthine + 5-Phospho-alpha-D-ribose 1-diphosphate => IMP + Diphosphate  (cytosol)
   Genes: SEE18569_RS18105
   Rhea 17976; KEGG R01132; MetaNetX MNXR100752

4. uracil phosphoribosyltransferase (UPPRT), EC 2.4.2.9
   5-Phospho-alpha-D-ribose 1-diphosphate + uracil => Diphosphate + UMP  (cytosol)
   Genes: (WP_000706208.1 or SEE18569_RS06095) and unknown gene
   KEGG R00966; MetaNetX MNXR105142